A KEGG organism pathway
Organism: Cutibacterium acnes SK137 (Prokaryotes > Bacteria > Actinomycetota > Cutibacterium)
Genes are placed on KEGG's reference pathway by orthology. The organism may not use every step.

Reactions:
L-Glutamate => 2-Oxoglutarate. L-Glutamate + NAD+ + H2O <=> 2-Oxoglutarate + Ammonia + NADH + H+ (R00243, EC 1.4.1.2). Catalysed by glutamate dehydrogenase: HMPREF0675_4368.
L-Alanine <=> Pyruvate. L-Alanine + NAD+ + H2O <=> Pyruvate + Ammonia + NADH + H+ (R00396, EC 1.4.1.1). Catalysed by alanine dehydrogenase: ald (HMPREF0675_5343), ald (HMPREF0675_5351).

Name of this pathway: Taurine and hypotaurine metabolism - Cutibacterium acnes SK137
KEGG pathway pak00430
Class: Metabolism > Metabolism of other amino acids
